Biosynthesis of cofactors - Pontibacter sp. SGAir0037
KEGG pathway pont01240
Organism: Pontibacter sp. SGAir0037 (Prokaryotes > Bacteria > Bacteroidota > Pontibacter)
Projected from a reference pathway through KEGG orthologs, so not all of it need apply to this organism.
Only part of this genome's gene assignments is listed here.
Class: Pathway map

## Biotin biosynthesis, pimeloyl-ACP/CoA => biotin (module M00123, complete in this genome)
Step 1: Pimeloyl-[acyl-carrier protein] => 8-Amino-7-oxononanoate. Pimeloyl-[acyl-carrier protein] + L-Alanine <=> 8-Amino-7-oxononanoate + Acyl-carrier protein + CO2 (R10124, EC 2.3.1.47). Catalysed by 8-amino-7-oxononanoate synthase: C1N53_03020.
Step 2: New starting compound: Pimeloyl-CoA => 8-Amino-7-oxononanoate. Pimeloyl-CoA + L-Alanine <=> 8-Amino-7-oxononanoate + CoA + CO2 (R03210, EC 2.3.1.47). Catalysed by 8-amino-7-oxononanoate synthase: C1N53_03020.
Step 3: 8-Amino-7-oxononanoate => 7,8-Diaminononanoate. S-Adenosyl-L-methionine + 8-Amino-7-oxononanoate <=> S-Adenosyl-4-methylthio-2-oxobutanoate + 7,8-Diaminononanoate (R03231, EC 2.6.1.62). Catalysed by adenosylmethionine---8-amino-7-oxononanoate aminotransferase: bioA (C1N53_03010).
Step 4: 7,8-Diaminononanoate => Dethiobiotin. ATP + 7,8-Diaminononanoate + CO2 <=> ADP + Orthophosphate + Dethiobiotin (R03182, EC 6.3.3.3). Catalysed by dethiobiotin synthetase: bioD (C1N53_03015).
Step 5: Dethiobiotin => Biotin. Dethiobiotin + Sulfur donor + 2 S-Adenosyl-L-methionine + 2 e- + 2 H+ <=> Biotin + 2 L-Methionine + 2 5'-Deoxyadenosine (R01078, EC 2.8.1.6). Catalysed by biotin synthase: bioB (C1N53_03025).

## Pantothenate biosynthesis, valine/L-aspartate => pantothenate (module M00119, complete in this genome)
Step 1: L-Valine <=> 3-Methyl-2-oxobutanoic acid. L-Valine + 2-Oxoglutarate <=> 3-Methyl-2-oxobutanoic acid + L-Glutamate (R01214, EC 2.6.1.42). Catalysed by branched-chain amino acid aminotransferase: C1N53_13995.
Step 2: 3-Methyl-2-oxobutanoic acid => 2-Dehydropantoate. 5,10-Methylenetetrahydrofolate + 3-Methyl-2-oxobutanoic acid + H2O <=> Tetrahydrofolate + 2-Dehydropantoate (R01226, EC 2.1.2.11). Catalysed by 3-methyl-2-oxobutanoate hydroxymethyltransferase: panB (C1N53_20930).
Step 3: 2-Dehydropantoate => (R)-Pantoate. Reaction R02472.
Step 4: New starting compound: L-Aspartate => beta-Alanine. Reaction R00489.
Step 5: (R)-Pantoate + beta-Alanine => Pantothenate. ATP + (R)-Pantoate + beta-Alanine <=> AMP + Diphosphate + Pantothenate (R02473, EC 6.3.2.1). Catalysed by pantoate--beta-alanine ligase: C1N53_17960.

## Lipoic acid biosynthesis, plants and bacteria, octanoyl-ACP => dihydrolipoyl-E2/H (module M00881, complete in this genome)
Step 1: Octanoyl-[acp] => [Lipoyl-carrier protein E2]-N6-octanoyl-L-lysine. Reaction R12427.
Step 2: [Lipoyl-carrier protein E2]-N6-octanoyl-L-lysine => Enzyme N6-(dihydrolipoyl)lysine. [Lipoyl-carrier protein E2]-N6-octanoyl-L-lysine + [Fe-S] cluster scaffold protein carrying a [4Fe-4S]2+ cluster + 2 S-Adenosyl-L-methionine + 2 Reduced [2Fe-2S] ferredoxin + 8 H+ <=> Enzyme N6-(dihydrolipoyl)lysine + [Fe-S] cluster scaffold protein + 2 Hydrogen sulfide + 4 Fe2+ + 2 L-Methionine + 2 5'-Deoxyadenosine + 2 Oxidized [2Fe-2S] ferredoxin (R12423, EC 2.8.1.8). Catalysed by lipoyl synthase: lipA (C1N53_16915).
Step 3: From the substrate of step 1: Octanoyl-[acp] => [Glycine cleavage system H]-N6-octanoyl-L-lysine. Reaction R12428.
Step 4: [Glycine cleavage system H]-N6-octanoyl-L-lysine => Dihydrolipoylprotein. [Glycine cleavage system H]-N6-octanoyl-L-lysine + [Fe-S] cluster scaffold protein carrying a [4Fe-4S]2+ cluster + 2 S-Adenosyl-L-methionine + 2 Reduced [2Fe-2S] ferredoxin + 8 H+ <=> Dihydrolipoylprotein + [Fe-S] cluster scaffold protein + 2 Hydrogen sulfide + 4 Fe2+ + 2 L-Methionine + 2 5'-Deoxyadenosine + 2 Oxidized [2Fe-2S] ferredoxin (R12424, EC 2.8.1.8). Catalysed by lipoyl synthase: lipA.

## Further reactions
Uroporphyrinogen III => Precorrin 2. 2 S-Adenosyl-L-methionine + Uroporphyrinogen III <=> 2 S-Adenosyl-L-homocysteine + Precorrin 2 (R03194, EC 2.1.1.107). Catalysed by uroporphyrin-III C-methyltransferase: cobA (C1N53_11345).
1,4-Dihydroxy-2-naphthoyl-CoA => 1,4-Dihydroxy-2-naphthoate. 1,4-Dihydroxy-2-naphthoyl-CoA + H2O <=> 1,4-Dihydroxy-2-naphthoate + CoA (R07262, EC 3.1.2.28). Catalysed by 1,4-dihydroxy-2-naphthoyl-CoA hydrolase: C1N53_03475.
(S)-4-Amino-5-oxopentanoate => 5-Aminolevulinate. 5-Aminolevulinate <=> (S)-4-Amino-5-oxopentanoate (R02272, EC 5.4.3.8). Catalysed by glutamate-1-semialdehyde 2,1-aminomutase: hemL (C1N53_12075).
5-Aminolevulinate => Porphobilinogen. 2 5-Aminolevulinate <=> Porphobilinogen + 2 H2O (R00036, EC 4.2.1.24). Catalysed by porphobilinogen synthase: C1N53_16740.
Uroporphyrinogen III => Coproporphyrinogen III. Uroporphyrinogen III <=> Coproporphyrinogen III + 4 CO2 (R03197, EC 4.1.1.37). Catalysed by uroporphyrinogen decarboxylase: hemE (C1N53_01015).
Coproporphyrinogen III => Protoporphyrinogen IX. Coproporphyrinogen III + 2 S-Adenosyl-L-methionine <=> Protoporphyrinogen IX + 2 CO2 + 2 L-Methionine + 2 5'-Deoxyadenosine (R06895, EC 1.3.98.3). Catalysed by oxygen-independent coproporphyrinogen III oxidase: hemN (C1N53_12735).
Malonyl-[acp] methyl ester => 3-Ketoglutaryl-[acp] methyl ester. Malonyl-[acp] methyl ester + Malonyl-[acyl-carrier protein] <=> 3-Ketoglutaryl-[acp] methyl ester + CO2 + Acyl-carrier protein (R10115, EC 2.3.1.179). Catalysed by 3-oxoacyl-[acyl-carrier-protein] synthase II: fabF (C1N53_00140).
3-Ketoglutaryl-[acp] methyl ester => 3-Hydroxyglutaryl-[acp] methyl ester. 3-Ketoglutaryl-[acp] methyl ester + NADPH + H+ <=> 3-Hydroxyglutaryl-[acp] methyl ester + NADP+ (R10116, EC 1.1.1.100). Catalysed by 3-oxoacyl-[acyl-carrier protein] reductase: C1N53_18325.
Glutaryl-[acp] methyl ester => 3-Ketopimeloyl-[acp] methyl ester. Glutaryl-[acp] methyl ester + Malonyl-[acyl-carrier protein] <=> 3-Ketopimeloyl-[acp] methyl ester + CO2 + Acyl-carrier protein (R10119, EC 2.3.1.179). Catalysed by 3-oxoacyl-[acyl-carrier-protein] synthase II: fabF.
3-Ketopimeloyl-[acp] methyl ester => 3-Hydroxypimeloyl-[acp] methyl ester. 3-Ketopimeloyl-[acp] methyl ester + NADPH + H+ <=> 3-Hydroxypimeloyl-[acp] methyl ester + NADP+ (R10120, EC 1.1.1.100). Catalysed by 3-oxoacyl-[acyl-carrier protein] reductase: C1N53_18325.
2,5-Diamino-6-(5-phospho-D-ribosylamino)pyrimidin-4(3H)-one => 5-Amino-6-(5'-phosphoribosylamino)uracil. 2,5-Diamino-6-(5-phospho-D-ribosylamino)pyrimidin-4(3H)-one + H2O <=> 5-Amino-6-(5'-phosphoribosylamino)uracil + Ammonia (R03459, EC 3.5.4.26). Catalysed by diaminohydroxyphosphoribosylaminopyrimidine deaminase / 5-amino-6-(5-phosphoribosylamino)uracil reductase: ribD (C1N53_18230).
5-Amino-6-(5'-phosphoribosylamino)uracil => 5-Amino-6-(5'-phospho-D-ribitylamino)uracil. 5-Amino-6-(5'-phospho-D-ribitylamino)uracil + NADP+ <=> 5-Amino-6-(5'-phosphoribosylamino)uracil + NADPH + H+ (R03458, EC 1.1.1.193). Catalysed by diaminohydroxyphosphoribosylaminopyrimidine deaminase / 5-amino-6-(5-phosphoribosylamino)uracil reductase: ribD.
L-Tyrosine => Iminoglycine. L-Tyrosine + S-Adenosyl-L-methionine + Reduced acceptor <=> Iminoglycine + 4-Cresol + 5'-Deoxyadenosine + L-Methionine + Acceptor (R10246, EC 4.1.99.19). Catalysed by 2-iminoacetate synthase: thiH (C1N53_20710).
4-Amino-2-methyl-5-(phosphooxymethyl)pyrimidine => 4-Amino-5-hydroxymethyl-2-methylpyrimidine diphosphate. ATP + 4-Amino-2-methyl-5-(phosphooxymethyl)pyrimidine <=> ADP + 4-Amino-5-hydroxymethyl-2-methylpyrimidine diphosphate (R04509, EC 2.7.4.7). Catalysed by hydroxymethylpyrimidine/phosphomethylpyrimidine kinase: thiD (C1N53_09585).
Thiamin monophosphate => Thiamin diphosphate. ATP + Thiamin monophosphate <=> ADP + Thiamin diphosphate (R00617, EC 2.7.4.16). Catalysed by thiamine-monophosphate kinase: thiL (C1N53_01430).
Demethylmenaquinol => Menaquinol. Demethylmenaquinol + S-Adenosyl-L-methionine <=> Menaquinol + S-Adenosyl-L-homocysteine (R09736, EC 2.1.1.163). Catalysed by demethylmenaquinone methyltransferase / 2-methoxy-6-polyprenyl-1,4-benzoquinol methylase: C1N53_13780.
2-Methoxy-6-all-trans-polyprenyl-1,4-benzoquinol => 5-Methoxy-2-methyl-3-(all-trans-polyprenyl)benzene-1,4-diol. S-Adenosyl-L-methionine + 2-Methoxy-6-all-trans-polyprenyl-1,4-benzoquinol <=> S-Adenosyl-L-homocysteine + 5-Methoxy-2-methyl-3-(all-trans-polyprenyl)benzene-1,4-diol (R09737, EC 2.1.1.201). Catalysed by demethylmenaquinone methyltransferase / 2-methoxy-6-polyprenyl-1,4-benzoquinol methylase: C1N53_13780.
3-Hydroxy-L-kynurenine => 3-Hydroxyanthranilate. 3-Hydroxy-L-kynurenine + H2O <=> 3-Hydroxyanthranilate + L-Alanine (R02668, EC 3.7.1.3). Catalysed by kynureninase: kynU (C1N53_18340).
Quinolinate => Nicotinate D-ribonucleotide. Nicotinate D-ribonucleotide + Diphosphate + CO2 <=> Quinolinate + 5-Phospho-alpha-D-ribose 1-diphosphate (R03348, EC 2.4.2.19). Catalysed by nicotinate-nucleotide pyrophosphorylase (carboxylating): nadC (C1N53_17340).
Deamino-NAD+ => NAD+. ATP + Deamino-NAD+ + L-Glutamine + H2O <=> AMP + Diphosphate + NAD+ + L-Glutamate (R00257, EC 6.3.5.1). Catalysed by NAD+ synthase (glutamine-hydrolysing): nadE (C1N53_00150).
D-Fructose 6-phosphate => D-Mannose 6-phosphate. D-Mannose 6-phosphate <=> D-Fructose 6-phosphate (R00772, EC 5.3.1.8). Catalysed by mannose-6-phosphate isomerase: C1N53_13180.
7,8-Dihydroneopterin => 6-(Hydroxymethyl)-7,8-dihydropterin. 7,8-Dihydroneopterin <=> Glycolaldehyde + 6-(Hydroxymethyl)-7,8-dihydropterin (R03504, EC 4.1.2.25). Catalysed by 7,8-dihydroneopterin aldolase/epimerase/oxygenase: folB (C1N53_20980).
6-(Hydroxymethyl)-7,8-dihydropterin => Dihydropteroate. 6-(Hydroxymethyl)-7,8-dihydropterin + 4-Aminobenzoate <=> Dihydropteroate + H2O (R03066, EC 2.5.1.15). Catalysed by dihydropteroate synthase: folP (C1N53_16730).
6-Hydroxymethyl-7,8-dihydropterin diphosphate => Dihydropteroate. 6-Hydroxymethyl-7,8-dihydropterin diphosphate + 4-Aminobenzoate <=> Diphosphate + Dihydropteroate (R03067, EC 2.5.1.15). Catalysed by dihydropteroate synthase: folP.
Pyridoxine phosphate => Pyridoxal phosphate. Pyridoxine phosphate + Oxygen <=> Hydrogen peroxide + Pyridoxal phosphate (R00278, EC 1.4.3.5). Catalysed by pyridoxamine 5'-phosphate oxidase: pdxH (C1N53_05940).
Thiamin monophosphate => Thiamine. Thiamin monophosphate + H2O <=> Thiamine + Orthophosphate (R02135, EC 3.1.3.1). Catalysed by alkaline phosphatase: C1N53_04145.
Orotidine 5'-phosphate => UMP. Orotidine 5'-phosphate <=> UMP + CO2 (R00965, EC 4.1.1.23). Catalysed by orotidine-5'-phosphate decarboxylase: pyrF (C1N53_00230).
GTP => (8S)-3',8-Cyclo-7,8-dihydroguanosine 5'-triphosphate. GTP + S-Adenosyl-L-methionine + Reduced acceptor <=> (8S)-3',8-Cyclo-7,8-dihydroguanosine 5'-triphosphate + 5'-Deoxyadenosine + L-Methionine + Acceptor (R09394, EC 4.1.99.22). Catalysed by GTP 3',8-cyclase: moaA (C1N53_03115).
(8S)-3',8-Cyclo-7,8-dihydroguanosine 5'-triphosphate => Precursor Z. (8S)-3',8-Cyclo-7,8-dihydroguanosine 5'-triphosphate + H2O <=> Precursor Z + Diphosphate (R11372, EC 4.6.1.17). Catalysed by cyclic pyranopterin monophosphate synthase: moaC (C1N53_03125).
8-Amino-7-(carboxyamino)nonanoate => Dethiobiotin. 8-Amino-7-(carboxyamino)nonanoate + ATP <=> Dethiobiotin + ADP + Orthophosphate (R12934, EC 6.3.3.3). Catalysed by dethiobiotin synthetase: bioD.
UMP <=> UDP. ATP + UMP <=> ADP + UDP (R00158, EC 2.7.4.22). Catalysed by uridylate kinase: C1N53_14780.
Tetrahydrofolate => 5,10-Methylenetetrahydrofolate. 5,10-Methylenetetrahydrofolate + Glycine + H2O <=> Tetrahydrofolate + L-Serine (R00945, EC 2.1.2.1). Catalysed by glycine hydroxymethyltransferase: glyA (C1N53_17450).
7,8-Dihydroneopterin 3'-triphosphate => 7,8-Dihydroneopterin. 7,8-Dihydroneopterin 3'-triphosphate + 3 H2O <=> 7,8-Dihydroneopterin + 3 Orthophosphate (R04620, EC 3.1.3.1). Catalysed by alkaline phosphatase: C1N53_04145.
Heme => Heme O. Heme + H2O + trans,trans-Farnesyl diphosphate <=> Heme O + Diphosphate (R07411, EC 2.5.1.141). Catalysed by heme o synthase: cyoE (C1N53_00670).
GTP => 7,8-Dihydroneopterin 3'-triphosphate. GTP + H2O <=> 7,8-Dihydroneopterin 3'-triphosphate + Formate (R00424, EC 3.5.4.16). Catalysed by GTP cyclohydrolase IA: C1N53_20870.
4-Amino-5-hydroxymethyl-2-methylpyrimidine => 4-Amino-2-methyl-5-(phosphooxymethyl)pyrimidine. ATP + 4-Amino-5-hydroxymethyl-2-methylpyrimidine <=> ADP + 4-Amino-2-methyl-5-(phosphooxymethyl)pyrimidine (R03471, EC 2.7.1.49). Catalysed by hydroxymethylpyrimidine/phosphomethylpyrimidine kinase: thiD.
Enzyme N6-(dihydrolipoyl)lysine <=> Enzyme N6-(lipoyl)lysine. Enzyme N6-(dihydrolipoyl)lysine + NAD+ <=> Enzyme N6-(lipoyl)lysine + NADH + H+ (R07618, EC 1.8.1.4). Catalysed by dihydrolipoyl dehydrogenase: lpdA (C1N53_11705), lpdA (C1N53_16795), lpdA (C1N53_22340).
Nicotinate => Nicotinate D-ribonucleotide. Nicotinate D-ribonucleotide + Diphosphate + ADP + Orthophosphate <=> Nicotinate + 5-Phospho-alpha-D-ribose 1-diphosphate + ATP + H2O + H+ (R01724, EC 6.3.4.21). Catalysed by nicotinate phosphoribosyltransferase: C1N53_02210.
3-(4-Hydroxyphenyl)pyruvate => Homogentisate. 3-(4-Hydroxyphenyl)pyruvate + Oxygen <=> Homogentisate + CO2 (R02521, EC 1.13.11.27). Catalysed by 4-hydroxyphenylpyruvate dioxygenase: hppD (C1N53_01805).
L-Cysteine => [Enzyme]-S-sulfanylcysteine. [Enzyme]-cysteine + L-Cysteine <=> [Enzyme]-S-sulfanylcysteine + L-Alanine (R07460, EC 2.8.1.7). Catalysed by cysteine desulfurase: C1N53_19400.

## Other genes on the map
folK (C1N53_11420): 2-amino-4-hydroxy-6-hydroxymethyldihydropteridine diphosphokinase [K00950; EC 2.7.6.3]

## Modules complete in this genome
Pantothenate biosynthesis, valine/L-aspartate => pantothenate (M00119)
Heme biosynthesis, plants and bacteria, glutamate => heme (M00121)
Biotin biosynthesis, pimeloyl-ACP/CoA => biotin (M00123)
Lipoic acid biosynthesis, plants and bacteria, octanoyl-ACP => dihydrolipoyl-E2/H (M00881)
